Methylglyoxal Metabolism in an organism or community that the file does not name
Subsystem of lane121s003955_bin.1.s (franciscozorrilla/soil_auxo), a genome-scale metabolic model of an organism or community that the file does not name. It holds 4 reactions and 5 genes.
The model file names no subsystems; reactions are grouped by the subsystem or pathway that their identifiers have in BiGG, VMH, KEGG or MetaCyc, so a group may be only a fragment of its pathway.

1. Lacaldehyde reductase (R-propane-1,2-diol forming), EC 1.1.1.77
   H+ + D-Lactaldehyde + Nicotinamide adenine dinucleotide - reduced <-> (R)-Propane-1,2-diol + Nicotinamide adenine dinucleotide  (cytosol)
   Genes: NODE_11_length_146734_cov_124_622391_29
   Rhea 23872, 23873; KEGG R03080; MetaNetX MNXR95713

2. Methylglyoxal synthase, EC 4.2.3.3
   Dihydroxyacetone phosphate -> Methylglyoxal + Phosphate  (cytosol)
   Genes: none (spontaneous)
   Rhea 17937, 17938; KEGG R01016; MetaNetX MNXR101551

3. Aldose reductase (methylglyoxal), EC 1.1.1.-
   H+ + Methylglyoxal + Nicotinamide adenine dinucleotide phosphate - reduced -> Acetol cytosol + Nicotinamide adenine dinucleotide phosphate  (cytosol)
   Genes: NODE_1_length_615203_cov_120_834644_351 or NODE_8_length_197715_cov_103_274583_77 or NODE_8_length_197715_cov_103_274583_95
   Rhea 27986, 27987; KEGG R02528; MetaNetX MNXR95788

4. Lactoylglutathione lyase, EC 4.4.1.5
   Reduced glutathione + Methylglyoxal -> (R)-S-Lactoylglutathione  (cytosol)
   Genes: NODE_9_length_195190_cov_123_663492_198
   Rhea 19069, 19070; KEGG R02530; MetaNetX MNXR100355